One subsystem of AGORA2 Streptococcus mutans TCI 30, a genome-scale metabolic model of Streptococcus mutans TCI 30, version 2.01: 8 reactions and 9 genes.

1. 2-(Acetamidomethylene)succinate amidohydrolase (deaminating,decarboxylating)
   2-(Acetamidomethylene)succinate + 2 H2O + H+ => Acetate + CO2 + Ammonium + Succinic semialdehyde  (cytosol)
   Genes: WP_002273647.1

2. Erythrose 4-phosphate dehydrogenase, EC 1.2.1.72
   D-Erythrose 4-phosphate + H2O + NAD+ <=> 4-Phospho-D-erythronate + 2 H+ + NADH  (cytosol)
   Genes: KCK_RS0101610

3. Pyridoxine biosynthesis glutamine amidotransferase, EC 2.4.2.-
   Glyceraldehyde 3-phosphate + L-glutamine + D-ribulose 5-phosphate(2-) => L-glutamate + 3 H2O + H+ + phosphate + Pyridoxal 5-phosphate  (cytosol)

4. O-Phospho-4-hydroxy-L-threonine:2-oxoglutarate aminotransferase, EC 2.6.1.52
   L-glutamate + 2-Oxo-3-hydroxy-4-phosphobutanoate <=> 2-Oxoglutarate + O-Phospho-4-hydroxy-L-threonine  (cytosol)
   Genes: KCK_RS0107390 or WP_002268999.1

5. 4-Hydroxy-L-threonine synthase, EC 4.2.3.1
   H2O + O-Phospho-4-hydroxy-L-threonine => 4-Hydroxy-L-threonine + phosphate  (cytosol)
   Genes: KCK_RS0100315 or WP_002271313.1

6. Pyridoxamine Kinase, EC 2.7.1.35
   ATP + Pyridoxamine => ADP + H+ + Pyridoxamine 5-phosphate  (cytosol)
   Genes: KCK_RS0104265 or (KCK_RS0104310 or thrB [WP_002264309.1])

7. Pyridoxal Kinase, EC 2.7.1.35
   ATP + Pyridoxal => ADP + H+ + Pyridoxal 5-phosphate  (cytosol)
   Genes: KCK_RS0104265 or (KCK_RS0104310 or thrB [WP_002264309.1])

8. Pyridoxine Kinase, EC 2.7.1.35
   ATP + Pyridoxine => ADP + H+ + Pyridoxine 5-phosphate  (cytosol)
   Genes: KCK_RS0104265 or (thrB [WP_002264309.1] or KCK_RS0104310)

Genes: WP_002273647.1, KCK_RS0100315, WP_002271313.1, KCK_RS0101610, KCK_RS0107390, WP_002268999.1, KCK_RS0104265, KCK_RS0104310, thrB

Subsystem: Vitamin B6 metabolism